One subsystem of ecModel (SysBioChalmers/EnzymeConstrained_humanModels), a genome-scale metabolic model of Homo sapiens: 425 reactions and 3 genes (part 1 of 2).

1. HMR_0160
   L-carnitine [cytosol] + O-butanoylcarnitine [mitochondria] -> L-carnitine [mitochondria] + O-butanoylcarnitine [cytosol]
   Genes: SLC25A20

2. HMR_0162
   L-carnitine [mitochondria] + L-octanoylcarnitine [cytosol] -> L-carnitine [cytosol] + L-octanoylcarnitine [mitochondria]
   Genes: SLC25A20

3. HMR_2596
   L-carnitine [cytosol] + O-propanoylcarnitine [mitochondria] -> L-carnitine [mitochondria] + O-propanoylcarnitine [cytosol]
   Genes: SLC25A20

4. HMR_2592
   L-carnitine [mitochondria] + O-acetylcarnitine [cytosol] -> L-carnitine [cytosol] + O-acetylcarnitine [mitochondria]
   Genes: SLC25A20

5. HMR 2603
   dodecanoylcarnitine [mitochondria] + L-carnitine [cytosol] -> dodecanoylcarnitine [cytosol] + L-carnitine [mitochondria]
   Genes: SLC25A20

6. (reversible)
   dodecanoylcarnitine [cytosol] + L-carnitine [mitochondria] -> dodecanoylcarnitine [mitochondria] + L-carnitine [cytosol]
   Genes: SLC25A20

7. (arm)
   CoA + dodecanoylcarnitine -> pmet_HMR_2604  (mitochondria)
   Genes: CRAT or CPT2

8. (No1)
   7.215e-06 prot_P43155 [extracellular] + pmet_HMR_2604 [mitochondria] -> lauroyl-CoA [mitochondria] + L-carnitine [mitochondria]
   Genes: CRAT

9. (reversible) (arm)
   lauroyl-CoA + L-carnitine -> pmet_HMR_2604_REV  (mitochondria)
   Genes: CRAT or CPT2

10. (reversible) (No1)
   7.215e-06 prot_P43155 [extracellular] + pmet_HMR_2604_REV [mitochondria] -> CoA [mitochondria] + dodecanoylcarnitine [mitochondria]
   Genes: CRAT

11. (reversible) (No2)
   0.0057438 prot_P23786 [extracellular] + pmet_HMR_2604_REV [mitochondria] -> CoA [mitochondria] + dodecanoylcarnitine [mitochondria]
   Genes: CPT2

12. HMR_2600
   L-carnitine [mitochondria] + malonyl-carnitin [cytosol] -> L-carnitine [cytosol] + malonyl-carnitin [mitochondria]
   Genes: SLC25A20

13. HMR_2606
   L-carnitine [cytosol] + tridecanoylcarnitine [mitochondria] -> L-carnitine [mitochondria] + tridecanoylcarnitine [cytosol]
   Genes: SLC25A20

14. HMR 2667
   (9E)-octadecenoylcarnitine [cytosol] + L-carnitine [mitochondria] -> (9E)-octadecenoylcarnitine [mitochondria] + L-carnitine [cytosol]
   Genes: SLC25A20

15. (reversible)
   (9E)-octadecenoylcarnitine [mitochondria] + L-carnitine [cytosol] -> (9E)-octadecenoylcarnitine [cytosol] + L-carnitine [mitochondria]
   Genes: SLC25A20

16. HMR 2673
   (6Z,9Z)-octadecadienoylcarnitine [cytosol] + L-carnitine [mitochondria] -> (6Z,9Z)-octadecadienoylcarnitine [mitochondria] + L-carnitine [cytosol]
   Genes: SLC25A20

17. (reversible)
   (6Z,9Z)-octadecadienoylcarnitine [mitochondria] + L-carnitine [cytosol] -> (6Z,9Z)-octadecadienoylcarnitine [cytosol] + L-carnitine [mitochondria]
   Genes: SLC25A20

18. HMR 2691
   (8Z,11Z)-eicosadienoylcarnitine [cytosol] + L-carnitine [mitochondria] -> (8Z,11Z)-eicosadienoylcarnitine [mitochondria] + L-carnitine [cytosol]
   Genes: SLC25A20

19. (reversible)
   (8Z,11Z)-eicosadienoylcarnitine [mitochondria] + L-carnitine [cytosol] -> (8Z,11Z)-eicosadienoylcarnitine [cytosol] + L-carnitine [mitochondria]
   Genes: SLC25A20

20. HMR 2695
   (5Z,8Z,11Z)-eicosatrienoylcarnitine [cytosol] + L-carnitine [mitochondria] -> (5Z,8Z,11Z)-eicosatrienoylcarnitine [mitochondria] + L-carnitine [cytosol]
   Genes: SLC25A20

21. (reversible)
   (5Z,8Z,11Z)-eicosatrienoylcarnitine [mitochondria] + L-carnitine [cytosol] -> (5Z,8Z,11Z)-eicosatrienoylcarnitine [cytosol] + L-carnitine [mitochondria]
   Genes: SLC25A20

22. HMR 2715
   (6Z,9Z,12Z,15Z)-octadecatetraenoylcarnitine [cytosol] + L-carnitine [mitochondria] -> (6Z,9Z,12Z,15Z)-octadecatetraenoylcarnitine [mitochondria] + L-carnitine [cytosol]
   Genes: SLC25A20

23. (reversible)
   (6Z,9Z,12Z,15Z)-octadecatetraenoylcarnitine [mitochondria] + L-carnitine [cytosol] -> (6Z,9Z,12Z,15Z)-octadecatetraenoylcarnitine [cytosol] + L-carnitine [mitochondria]
   Genes: SLC25A20

24. HMR 2718
   (8Z,11Z,14Z,17Z)-eicosatetraenoylcarnitine [cytosol] + L-carnitine [mitochondria] -> (8Z,11Z,14Z,17Z)-eicosatetraenoylcarnitine [mitochondria] + L-carnitine [cytosol]
   Genes: SLC25A20

25. (reversible)
   (8Z,11Z,14Z,17Z)-eicosatetraenoylcarnitine [mitochondria] + L-carnitine [cytosol] -> (8Z,11Z,14Z,17Z)-eicosatetraenoylcarnitine [cytosol] + L-carnitine [mitochondria]
   Genes: SLC25A20

26. HMR 2722
   (5Z,8Z,11Z,14Z,17Z)-eicosapentaenoylcarnitine [cytosol] + L-carnitine [mitochondria] -> (5Z,8Z,11Z,14Z,17Z)-eicosapentaenoylcarnitine [mitochondria] + L-carnitine [cytosol]
   Genes: SLC25A20

27. (reversible)
   (5Z,8Z,11Z,14Z,17Z)-eicosapentaenoylcarnitine [mitochondria] + L-carnitine [cytosol] -> (5Z,8Z,11Z,14Z,17Z)-eicosapentaenoylcarnitine [cytosol] + L-carnitine [mitochondria]
   Genes: SLC25A20

28. HMR 2727
   (7Z,10Z,13Z,16Z,19Z)-docosapentaenoylcarnitine [cytosol] + L-carnitine [mitochondria] -> (7Z,10Z,13Z,16Z,19Z)-docosapentaenoylcarnitine [mitochondria] + L-carnitine [cytosol]
   Genes: SLC25A20

29. (reversible)
   (7Z,10Z,13Z,16Z,19Z)-docosapentaenoylcarnitine [mitochondria] + L-carnitine [cytosol] -> (7Z,10Z,13Z,16Z,19Z)-docosapentaenoylcarnitine [cytosol] + L-carnitine [mitochondria]
   Genes: SLC25A20

30. HMR 2734
   (11Z,14Z,17Z)-eicosatrienoylcarnitine [cytosol] + L-carnitine [mitochondria] -> (11Z,14Z,17Z)-eicosatrienoylcarnitine [mitochondria] + L-carnitine [cytosol]
   Genes: SLC25A20

31. (reversible)
   (11Z,14Z,17Z)-eicosatrienoylcarnitine [mitochondria] + L-carnitine [cytosol] -> (11Z,14Z,17Z)-eicosatrienoylcarnitine [cytosol] + L-carnitine [mitochondria]
   Genes: SLC25A20

32. HMR 2737
   13,16,19-docosatrienoylcarnitine [cytosol] + L-carnitine [mitochondria] -> 13,16,19-docosatrienoylcarnitine [mitochondria] + L-carnitine [cytosol]
   Genes: SLC25A20

33. (reversible)
   13,16,19-docosatrienoylcarnitine [mitochondria] + L-carnitine [cytosol] -> 13,16,19-docosatrienoylcarnitine [cytosol] + L-carnitine [mitochondria]
   Genes: SLC25A20

34. HMR 2740
   10,13,16,19-docosatetraenoylcarnitine [cytosol] + L-carnitine [mitochondria] -> 10,13,16,19-docosatetraenoylcarnitine [mitochondria] + L-carnitine [cytosol]
   Genes: SLC25A20

35. (reversible)
   10,13,16,19-docosatetraenoylcarnitine [mitochondria] + L-carnitine [cytosol] -> 10,13,16,19-docosatetraenoylcarnitine [cytosol] + L-carnitine [mitochondria]
   Genes: SLC25A20

36. HMR 2764
   (4Z,7Z,10Z,13Z,16Z)-docosapentaenoylcarnitine [cytosol] + L-carnitine [mitochondria] -> (4Z,7Z,10Z,13Z,16Z)-docosapentaenoylcarnitine [mitochondria] + L-carnitine [cytosol]
   Genes: SLC25A20

37. (reversible)
   (4Z,7Z,10Z,13Z,16Z)-docosapentaenoylcarnitine [mitochondria] + L-carnitine [cytosol] -> (4Z,7Z,10Z,13Z,16Z)-docosapentaenoylcarnitine [cytosol] + L-carnitine [mitochondria]
   Genes: SLC25A20

38. HMR 2772
   (13Z,16Z)-docosadienoylcarnitine [cytosol] + L-carnitine [mitochondria] -> (13Z,16Z)-docosadienoylcarnitine [mitochondria] + L-carnitine [cytosol]
   Genes: SLC25A20

39. (reversible)
   (13Z,16Z)-docosadienoylcarnitine [mitochondria] + L-carnitine [cytosol] -> (13Z,16Z)-docosadienoylcarnitine [cytosol] + L-carnitine [mitochondria]
   Genes: SLC25A20

40. HMR 2775
   10,13,16-docosatrienoylcarnitine [cytosol] + L-carnitine [mitochondria] -> 10,13,16-docosatrienoylcarnitine [mitochondria] + L-carnitine [cytosol]
   Genes: SLC25A20

41. (reversible)
   10,13,16-docosatrienoylcarnitine [mitochondria] + L-carnitine [cytosol] -> 10,13,16-docosatrienoylcarnitine [cytosol] + L-carnitine [mitochondria]
   Genes: SLC25A20

42. HMR_3519
   4(R),8-dimethyl-nonanoyl-CoA + L-carnitine -> 4,8-dimethylnonanoylcarnitine + CoA  (mitochondria)

43. (reversible)
   4,8-dimethylnonanoylcarnitine + CoA -> 4(R),8-dimethyl-nonanoyl-CoA + L-carnitine  (mitochondria)

44. HMR 3520
   4,8-dimethylnonanoylcarnitine [cytosol] + L-carnitine [mitochondria] -> 4,8-dimethylnonanoylcarnitine [mitochondria] + L-carnitine [cytosol]

45. (reversible)
   4,8-dimethylnonanoylcarnitine [mitochondria] + L-carnitine [cytosol] -> 4,8-dimethylnonanoylcarnitine [cytosol] + L-carnitine [mitochondria]

46. (reversible)
   L-carnitine [mitochondria] + O-butanoylcarnitine [cytosol] -> L-carnitine [cytosol] + O-butanoylcarnitine [mitochondria]
   Genes: SLC25A20

47. HMR 2609
   L-carnitine [cytosol] + tetradecanoylcarnitine [mitochondria] -> L-carnitine [mitochondria] + tetradecanoylcarnitine [cytosol]
   Genes: SLC25A20

48. (reversible)
   L-carnitine [mitochondria] + O-propanoylcarnitine [cytosol] -> L-carnitine [cytosol] + O-propanoylcarnitine [mitochondria]
   Genes: SLC25A20

49. HMR_2612
   L-carnitine [cytosol] + tetradecenoylcarnitine(5) [mitochondria] -> L-carnitine [mitochondria] + tetradecenoylcarnitine(5) [cytosol]
   Genes: SLC25A20

50. (reversible)
   L-carnitine [mitochondria] + tridecanoylcarnitine [cytosol] -> L-carnitine [cytosol] + tridecanoylcarnitine [mitochondria]
   Genes: SLC25A20

51. HMR_2616
   L-carnitine [cytosol] + tetradecenoylcarnitine(7) [mitochondria] -> L-carnitine [mitochondria] + tetradecenoylcarnitine(7) [cytosol]
   Genes: SLC25A20

52. (reversible)
   L-carnitine [mitochondria] + tetradecanoylcarnitine [cytosol] -> L-carnitine [cytosol] + tetradecanoylcarnitine [mitochondria]
   Genes: SLC25A20

53. HMR 2621
   L-carnitine [cytosol] + tetradecenoylcarnitine(9) [mitochondria] -> L-carnitine [mitochondria] + tetradecenoylcarnitine(9) [cytosol]
   Genes: SLC25A20

54. (reversible)
   L-carnitine [mitochondria] + tetradecenoylcarnitine(5) [cytosol] -> L-carnitine [cytosol] + tetradecenoylcarnitine(5) [mitochondria]
   Genes: SLC25A20

55. HMR 2624
   L-carnitine [cytosol] + pentadecanoylcarnitine [mitochondria] -> L-carnitine [mitochondria] + pentadecanoylcarnitine [cytosol]
   Genes: SLC25A20

56. (reversible)
   L-carnitine [mitochondria] + tetradecenoylcarnitine(7) [cytosol] -> L-carnitine [cytosol] + tetradecenoylcarnitine(7) [mitochondria]
   Genes: SLC25A20

57. HMR_2629
   L-carnitine [cytosol] + L-palmitoylcarnitine [mitochondria] -> L-carnitine [mitochondria] + L-palmitoylcarnitine [cytosol]
   Genes: SLC25A20

58. (reversible)
   L-carnitine [mitochondria] + tetradecenoylcarnitine(9) [cytosol] -> L-carnitine [cytosol] + tetradecenoylcarnitine(9) [mitochondria]
   Genes: SLC25A20

59. HMR 2634
   hexadecenoylcarnitine(9) [mitochondria] + L-carnitine [cytosol] -> hexadecenoylcarnitine(9) [cytosol] + L-carnitine [mitochondria]
   Genes: SLC25A20

60. (reversible)
   hexadecenoylcarnitine(9) [cytosol] + L-carnitine [mitochondria] -> hexadecenoylcarnitine(9) [mitochondria] + L-carnitine [cytosol]
   Genes: SLC25A20

61. (reversible) (arm)
   CoA + hexadecenoylcarnitine(9) -> pmet_HMR_2635_REV  (mitochondria)
   Genes: CRAT or CPT2

62. (reversible) (No1)
   7.215e-06 prot_P43155 [extracellular] + pmet_HMR_2635_REV [mitochondria] -> 7-hexadecenoyl-CoA [mitochondria] + L-carnitine [mitochondria]
   Genes: CRAT

63. (arm)
   7-hexadecenoyl-CoA + L-carnitine -> pmet_HMR_2635  (mitochondria)
   Genes: CRAT or CPT2

64. (No1)
   7.215e-06 prot_P43155 [extracellular] + pmet_HMR_2635 [mitochondria] -> CoA [mitochondria] + hexadecenoylcarnitine(9) [mitochondria]
   Genes: CRAT

65. (No2)
   0.0057438 prot_P23786 [extracellular] + pmet_HMR_2635 [mitochondria] -> CoA [mitochondria] + hexadecenoylcarnitine(9) [mitochondria]
   Genes: CPT2

66. (reversible)
   L-carnitine [mitochondria] + pentadecanoylcarnitine [cytosol] -> L-carnitine [cytosol] + pentadecanoylcarnitine [mitochondria]
   Genes: SLC25A20

67. HMR_2638
   L-carnitine [cytosol] + palmitoleoyl-carnitine [mitochondria] -> L-carnitine [mitochondria] + palmitoleoyl-carnitine [cytosol]
   Genes: SLC25A20

68. (reversible)
   L-carnitine [mitochondria] + L-palmitoylcarnitine [cytosol] -> L-carnitine [cytosol] + L-palmitoylcarnitine [mitochondria]
   Genes: SLC25A20

69. HMR 2644
   heptadecanoylcarnitine [mitochondria] + L-carnitine [cytosol] -> heptadecanoylcarnitine [cytosol] + L-carnitine [mitochondria]
   Genes: SLC25A20

70. (reversible)
   heptadecanoylcarnitine [cytosol] + L-carnitine [mitochondria] -> heptadecanoylcarnitine [mitochondria] + L-carnitine [cytosol]
   Genes: SLC25A20

71. (arm)
   CoA + heptadecanoylcarnitine -> pmet_HMR_2646  (mitochondria)
   Genes: CRAT or CPT2

72. (No1)
   7.215e-06 prot_P43155 [extracellular] + pmet_HMR_2646 [mitochondria] -> heptadecanoyl-CoA [mitochondria] + L-carnitine [mitochondria]
   Genes: CRAT

73. (reversible) (arm)
   heptadecanoyl-CoA + L-carnitine -> pmet_HMR_2646_REV  (mitochondria)
   Genes: CRAT or CPT2

74. (reversible) (No1)
   7.215e-06 prot_P43155 [extracellular] + pmet_HMR_2646_REV [mitochondria] -> CoA [mitochondria] + heptadecanoylcarnitine [mitochondria]
   Genes: CRAT

75. (reversible) (No2)
   0.0057438 prot_P23786 [extracellular] + pmet_HMR_2646_REV [mitochondria] -> CoA [mitochondria] + heptadecanoylcarnitine [mitochondria]
   Genes: CPT2

76. (reversible)
   L-carnitine [mitochondria] + palmitoleoyl-carnitine [cytosol] -> L-carnitine [cytosol] + palmitoleoyl-carnitine [mitochondria]
   Genes: SLC25A20

77. HMR 2649
   heptadecenoylcarnitine(7) [mitochondria] + L-carnitine [cytosol] -> heptadecenoylcarnitine(7) [cytosol] + L-carnitine [mitochondria]
   Genes: SLC25A20

78. (reversible)
   heptadecenoylcarnitine(7) [cytosol] + L-carnitine [mitochondria] -> heptadecenoylcarnitine(7) [mitochondria] + L-carnitine [cytosol]
   Genes: SLC25A20

79. (reversible) (arm)
   CoA + heptadecenoylcarnitine(7) -> pmet_HMR_2650_REV  (mitochondria)
   Genes: CRAT or CPT2

80. (reversible) (No1)
   7.215e-06 prot_P43155 [extracellular] + pmet_HMR_2650_REV [mitochondria] -> (10Z)-heptadecenoyl-CoA [mitochondria] + L-carnitine [mitochondria]
   Genes: CRAT

81. (arm)
   (10Z)-heptadecenoyl-CoA + L-carnitine -> pmet_HMR_2650  (mitochondria)
   Genes: CRAT or CPT2

82. (No1)
   7.215e-06 prot_P43155 [extracellular] + pmet_HMR_2650 [mitochondria] -> CoA [mitochondria] + heptadecenoylcarnitine(7) [mitochondria]
   Genes: CRAT

83. (No2)
   0.0057438 prot_P23786 [extracellular] + pmet_HMR_2650 [mitochondria] -> CoA [mitochondria] + heptadecenoylcarnitine(7) [mitochondria]
   Genes: CPT2

84. (reversible)
   heptadecenoylcarnitine(8) [cytosol] + L-carnitine [mitochondria] -> heptadecenoylcarnitine(8) [mitochondria] + L-carnitine [cytosol]
   Genes: SLC25A20

85. HMR 2652
   heptadecenoylcarnitine(8) [mitochondria] + L-carnitine [cytosol] -> heptadecenoylcarnitine(8) [cytosol] + L-carnitine [mitochondria]
   Genes: SLC25A20

86. (reversible)
   L-carnitine [mitochondria] + stearoylcarnitine [cytosol] -> L-carnitine [cytosol] + stearoylcarnitine [mitochondria]
   Genes: SLC25A20

87. HMR_2655
   L-carnitine [cytosol] + stearoylcarnitine [mitochondria] -> L-carnitine [mitochondria] + stearoylcarnitine [cytosol]
   Genes: SLC25A20

88. (reversible)
   L-carnitine [mitochondria] + octadecenoylcarnitine(5) [cytosol] -> L-carnitine [cytosol] + octadecenoylcarnitine(5) [mitochondria]
   Genes: SLC25A20

89. HMR_2658
   L-carnitine [cytosol] + octadecenoylcarnitine(5) [mitochondria] -> L-carnitine [mitochondria] + octadecenoylcarnitine(5) [cytosol]
   Genes: SLC25A20

90. (reversible)
   L-carnitine [mitochondria] + octadecenoylcarnitine(7) [cytosol] -> L-carnitine [cytosol] + octadecenoylcarnitine(7) [mitochondria]
   Genes: SLC25A20

91. HMR 2661
   L-carnitine [cytosol] + octadecenoylcarnitine(7) [mitochondria] -> L-carnitine [mitochondria] + octadecenoylcarnitine(7) [cytosol]
   Genes: SLC25A20

92. (reversible)
   L-carnitine [mitochondria] + L-oleoylcarnitine [cytosol] -> L-carnitine [cytosol] + L-oleoylcarnitine [mitochondria]
   Genes: SLC25A20

93. HMR_2664
   L-carnitine [cytosol] + L-oleoylcarnitine [mitochondria] -> L-carnitine [mitochondria] + L-oleoylcarnitine [cytosol]
   Genes: SLC25A20

94. (reversible)
   L-carnitine [mitochondria] + octadecenoylcarnitine(11) [cytosol] -> L-carnitine [cytosol] + octadecenoylcarnitine(11) [mitochondria]
   Genes: SLC25A20

95. HMR 2670
   L-carnitine [cytosol] + octadecenoylcarnitine(11) [mitochondria] -> L-carnitine [mitochondria] + octadecenoylcarnitine(11) [cytosol]
   Genes: SLC25A20

96. (reversible)
   L-carnitine [mitochondria] + nonadecanoylcarnitine [cytosol] -> L-carnitine [cytosol] + nonadecanoylcarnitine [mitochondria]
   Genes: SLC25A20

97. HMR 2676
   L-carnitine [cytosol] + nonadecanoylcarnitine [mitochondria] -> L-carnitine [mitochondria] + nonadecanoylcarnitine [cytosol]
   Genes: SLC25A20

98. (reversible)
   eicosanoylcarnitine [cytosol] + L-carnitine [mitochondria] -> eicosanoylcarnitine [mitochondria] + L-carnitine [cytosol]
   Genes: SLC25A20

99. HMR 2679
   eicosanoylcarnitine [mitochondria] + L-carnitine [cytosol] -> eicosanoylcarnitine [cytosol] + L-carnitine [mitochondria]
   Genes: SLC25A20

100. (reversible)
   eicosenoylcarnitine(7) [cytosol] + L-carnitine [mitochondria] -> eicosenoylcarnitine(7) [mitochondria] + L-carnitine [cytosol]
   Genes: SLC25A20

101. HMR 2682
   eicosenoylcarnitine(7) [mitochondria] + L-carnitine [cytosol] -> eicosenoylcarnitine(7) [cytosol] + L-carnitine [mitochondria]
   Genes: SLC25A20

102. (reversible)
   eicosenoylcarnitine(9) [cytosol] + L-carnitine [mitochondria] -> eicosenoylcarnitine(9) [mitochondria] + L-carnitine [cytosol]
   Genes: SLC25A20

103. HMR 2685
   eicosenoylcarnitine(9) [mitochondria] + L-carnitine [cytosol] -> eicosenoylcarnitine(9) [cytosol] + L-carnitine [mitochondria]
   Genes: SLC25A20

104. (reversible)
   eicosenoylcarnitine(11) [cytosol] + L-carnitine [mitochondria] -> eicosenoylcarnitine(11) [mitochondria] + L-carnitine [cytosol]
   Genes: SLC25A20

105. HMR 2688
   eicosenoylcarnitine(11) [mitochondria] + L-carnitine [cytosol] -> eicosenoylcarnitine(11) [cytosol] + L-carnitine [mitochondria]
   Genes: SLC25A20

106. (reversible)
   heneicosanoylcarnitine [cytosol] + L-carnitine [mitochondria] -> heneicosanoylcarnitine [mitochondria] + L-carnitine [cytosol]
   Genes: SLC25A20

107. HMR 2700
   heneicosanoylcarnitine [mitochondria] + L-carnitine [cytosol] -> heneicosanoylcarnitine [cytosol] + L-carnitine [mitochondria]
   Genes: SLC25A20

108. (reversible)
   docosanoylcarnitine [cytosol] + L-carnitine [mitochondria] -> docosanoylcarnitine [mitochondria] + L-carnitine [cytosol]
   Genes: SLC25A20

109. HMR 2703
   docosanoylcarnitine [mitochondria] + L-carnitine [cytosol] -> docosanoylcarnitine [cytosol] + L-carnitine [mitochondria]
   Genes: SLC25A20

110. (reversible)
   docosenoylcarnitine [cytosol] + L-carnitine [mitochondria] -> docosenoylcarnitine [mitochondria] + L-carnitine [cytosol]
   Genes: SLC25A20

111. HMR 2706
   docosenoylcarnitine [mitochondria] + L-carnitine [cytosol] -> docosenoylcarnitine [cytosol] + L-carnitine [mitochondria]
   Genes: SLC25A20

112. (reversible)
   docosenoylcarnitine(11) [cytosol] + L-carnitine [mitochondria] -> docosenoylcarnitine(11) [mitochondria] + L-carnitine [cytosol]
   Genes: SLC25A20

113. HMR 2709
   docosenoylcarnitine(11) [mitochondria] + L-carnitine [cytosol] -> docosenoylcarnitine(11) [cytosol] + L-carnitine [mitochondria]
   Genes: SLC25A20

114. (reversible)
   L-carnitine [mitochondria] + octadecatrienoylcarnitine [cytosol] -> L-carnitine [cytosol] + octadecatrienoylcarnitine [mitochondria]
   Genes: SLC25A20

115. HMR 2712
   L-carnitine [cytosol] + octadecatrienoylcarnitine [mitochondria] -> L-carnitine [mitochondria] + octadecatrienoylcarnitine [cytosol]
   Genes: SLC25A20

116. (reversible)
   docosahexaenoylcarnitine [cytosol] + L-carnitine [mitochondria] -> docosahexaenoylcarnitine [mitochondria] + L-carnitine [cytosol]
   Genes: SLC25A20

117. HMR 2731
   docosahexaenoylcarnitine [mitochondria] + L-carnitine [cytosol] -> docosahexaenoylcarnitine [cytosol] + L-carnitine [mitochondria]
   Genes: SLC25A20

118. (reversible)
   L-carnitine [mitochondria] + linoleic-carnitine [cytosol] -> L-carnitine [cytosol] + linoleic-carnitine [mitochondria]
   Genes: SLC25A20

119. HMR_2744
   L-carnitine [cytosol] + linoleic-carnitine [mitochondria] -> L-carnitine [mitochondria] + linoleic-carnitine [cytosol]
   Genes: SLC25A20

120. (reversible)
   gamma-linolenoylcarnitine [cytosol] + L-carnitine [mitochondria] -> gamma-linolenoylcarnitine [mitochondria] + L-carnitine [cytosol]
   Genes: SLC25A20

121. HMR_2748
   gamma-linolenoylcarnitine [mitochondria] + L-carnitine [cytosol] -> gamma-linolenoylcarnitine [cytosol] + L-carnitine [mitochondria]
   Genes: SLC25A20

122. (reversible)
   eicosatrienoylcarnitine [cytosol] + L-carnitine [mitochondria] -> eicosatrienoylcarnitine [mitochondria] + L-carnitine [cytosol]
   Genes: SLC25A20

123. HMR 2753
   eicosatrienoylcarnitine [mitochondria] + L-carnitine [cytosol] -> eicosatrienoylcarnitine [cytosol] + L-carnitine [mitochondria]
   Genes: SLC25A20

124. (reversible)
   arachidonyl-carnitine [cytosol] + L-carnitine [mitochondria] -> arachidonyl-carnitine [mitochondria] + L-carnitine [cytosol]
   Genes: SLC25A20

125. HMR 2757
   arachidonyl-carnitine [mitochondria] + L-carnitine [cytosol] -> arachidonyl-carnitine [cytosol] + L-carnitine [mitochondria]
   Genes: SLC25A20

126. (reversible)
   L-carnitine [mitochondria] + ocosatetraenoylcarnitine [cytosol] -> L-carnitine [cytosol] + ocosatetraenoylcarnitine [mitochondria]
   Genes: SLC25A20

127. HMR 2760
   L-carnitine [cytosol] + ocosatetraenoylcarnitine [mitochondria] -> L-carnitine [mitochondria] + ocosatetraenoylcarnitine [cytosol]
   Genes: SLC25A20

128. (reversible)
   eicosadienoylcarnitine [cytosol] + L-carnitine [mitochondria] -> eicosadienoylcarnitine [mitochondria] + L-carnitine [cytosol]
   Genes: SLC25A20

129. HMR 2769
   eicosadienoylcarnitine [mitochondria] + L-carnitine [cytosol] -> eicosadienoylcarnitine [cytosol] + L-carnitine [mitochondria]
   Genes: SLC25A20

130. (arm)
   (9E)-tetradecenoyl-CoA + L-carnitine -> pmet_HMR_2613  (mitochondria)
   Genes: CRAT or CPT2

131. (No1)
   7.215e-06 prot_P43155 [extracellular] + pmet_HMR_2613 [mitochondria] -> CoA [mitochondria] + tetradecenoylcarnitine(5) [mitochondria]
   Genes: CRAT

132. (reversible) (arm)
   CoA + tetradecenoylcarnitine(5) -> pmet_HMR_2613_REV  (mitochondria)
   Genes: CRAT or CPT2

133. (reversible) (No1)
   7.215e-06 prot_P43155 [extracellular] + pmet_HMR_2613_REV [mitochondria] -> (9E)-tetradecenoyl-CoA [mitochondria] + L-carnitine [mitochondria]
   Genes: CRAT

134. (arm)
   (7Z)-tetradecenoyl-CoA + L-carnitine -> pmet_HMR_2618  (mitochondria)
   Genes: CRAT or CPT2

135. (No1)
   7.215e-06 prot_P43155 [extracellular] + pmet_HMR_2618 [mitochondria] -> CoA [mitochondria] + tetradecenoylcarnitine(7) [mitochondria]
   Genes: CRAT

136. (reversible) (arm)
   CoA + tetradecenoylcarnitine(7) -> pmet_HMR_2618_REV  (mitochondria)
   Genes: CRAT or CPT2

137. (reversible) (No1)
   7.215e-06 prot_P43155 [extracellular] + pmet_HMR_2618_REV [mitochondria] -> (7Z)-tetradecenoyl-CoA [mitochondria] + L-carnitine [mitochondria]
   Genes: CRAT

138. (arm)
   5-tetradecenoyl-CoA + L-carnitine -> pmet_HMR_2622  (mitochondria)
   Genes: CRAT or CPT2

139. (No1)
   7.215e-06 prot_P43155 [extracellular] + pmet_HMR_2622 [mitochondria] -> CoA [mitochondria] + tetradecenoylcarnitine(9) [mitochondria]
   Genes: CRAT

140. (reversible) (arm)
   CoA + tetradecenoylcarnitine(9) -> pmet_HMR_2622_REV  (mitochondria)
   Genes: CRAT or CPT2

141. (reversible) (No1)
   7.215e-06 prot_P43155 [extracellular] + pmet_HMR_2622_REV [mitochondria] -> 5-tetradecenoyl-CoA [mitochondria] + L-carnitine [mitochondria]
   Genes: CRAT

142. (arm)
   9-heptadecenoyl-CoA + L-carnitine -> pmet_HMR_2653  (mitochondria)
   Genes: CRAT or CPT2

143. (No1)
   7.215e-06 prot_P43155 [extracellular] + pmet_HMR_2653 [mitochondria] -> CoA [mitochondria] + heptadecenoylcarnitine(8) [mitochondria]
   Genes: CRAT

144. (reversible) (arm)
   CoA + heptadecenoylcarnitine(8) -> pmet_HMR_2653_REV  (mitochondria)
   Genes: CRAT or CPT2

145. (reversible) (No1)
   7.215e-06 prot_P43155 [extracellular] + pmet_HMR_2653_REV [mitochondria] -> 9-heptadecenoyl-CoA [mitochondria] + L-carnitine [mitochondria]
   Genes: CRAT

146. (arm)
   (13Z)-octadecenoyl-CoA + L-carnitine -> pmet_HMR_2659  (mitochondria)
   Genes: CRAT or CPT2

147. (No1)
   7.215e-06 prot_P43155 [extracellular] + pmet_HMR_2659 [mitochondria] -> CoA [mitochondria] + octadecenoylcarnitine(5) [mitochondria]
   Genes: CRAT

148. (reversible) (arm)
   CoA + octadecenoylcarnitine(5) -> pmet_HMR_2659_REV  (mitochondria)
   Genes: CRAT or CPT2

149. (reversible) (No1)
   7.215e-06 prot_P43155 [extracellular] + pmet_HMR_2659_REV [mitochondria] -> (13Z)-octadecenoyl-CoA [mitochondria] + L-carnitine [mitochondria]
   Genes: CRAT

150. (arm)
   (9E)-octadecenoyl-CoA + L-carnitine -> pmet_HMR_2668  (mitochondria)
   Genes: CRAT or CPT2

151. (No1)
   7.215e-06 prot_P43155 [extracellular] + pmet_HMR_2668 [mitochondria] -> (9E)-octadecenoylcarnitine [mitochondria] + CoA [mitochondria]
   Genes: CRAT

152. (reversible) (arm)
   (9E)-octadecenoylcarnitine + CoA -> pmet_HMR_2668_REV  (mitochondria)
   Genes: CRAT or CPT2

153. (reversible) (No1)
   7.215e-06 prot_P43155 [extracellular] + pmet_HMR_2668_REV [mitochondria] -> (9E)-octadecenoyl-CoA [mitochondria] + L-carnitine [mitochondria]
   Genes: CRAT

154. (arm)
   (7Z)-octadecenoyl-CoA + L-carnitine -> pmet_HMR_2671  (mitochondria)
   Genes: CRAT or CPT2

155. (No1)
   7.215e-06 prot_P43155 [extracellular] + pmet_HMR_2671 [mitochondria] -> CoA [mitochondria] + octadecenoylcarnitine(11) [mitochondria]
   Genes: CRAT

156. (reversible) (arm)
   CoA + octadecenoylcarnitine(11) -> pmet_HMR_2671_REV  (mitochondria)
   Genes: CRAT or CPT2

157. (reversible) (No1)
   7.215e-06 prot_P43155 [extracellular] + pmet_HMR_2671_REV [mitochondria] -> (7Z)-octadecenoyl-CoA [mitochondria] + L-carnitine [mitochondria]
   Genes: CRAT

158. (arm)
   (6Z,9Z)-octadecadienoyl-CoA + L-carnitine -> pmet_HMR_2674  (mitochondria)
   Genes: CRAT or CPT2

159. (No1)
   7.215e-06 prot_P43155 [extracellular] + pmet_HMR_2674 [mitochondria] -> (6Z,9Z)-octadecadienoylcarnitine [mitochondria] + CoA [mitochondria]
   Genes: CRAT

160. (reversible) (arm)
   (6Z,9Z)-octadecadienoylcarnitine + CoA -> pmet_HMR_2674_REV  (mitochondria)
   Genes: CRAT or CPT2

161. (reversible) (No1)
   7.215e-06 prot_P43155 [extracellular] + pmet_HMR_2674_REV [mitochondria] -> (6Z,9Z)-octadecadienoyl-CoA [mitochondria] + L-carnitine [mitochondria]
   Genes: CRAT

162. (arm)
   (13Z)-eicosenoyl-CoA + L-carnitine -> pmet_HMR_2683  (mitochondria)
   Genes: CRAT or CPT2

163. (No1)
   7.215e-06 prot_P43155 [extracellular] + pmet_HMR_2683 [mitochondria] -> CoA [mitochondria] + eicosenoylcarnitine(7) [mitochondria]
   Genes: CRAT

164. (reversible) (arm)
   CoA + eicosenoylcarnitine(7) -> pmet_HMR_2683_REV  (mitochondria)
   Genes: CRAT or CPT2

165. (reversible) (No1)
   7.215e-06 prot_P43155 [extracellular] + pmet_HMR_2683_REV [mitochondria] -> (13Z)-eicosenoyl-CoA [mitochondria] + L-carnitine [mitochondria]
   Genes: CRAT

166. (arm)
   (11Z)-eicosenoyl-CoA + L-carnitine -> pmet_HMR_2686  (mitochondria)
   Genes: CRAT or CPT2

167. (No1)
   7.215e-06 prot_P43155 [extracellular] + pmet_HMR_2686 [mitochondria] -> CoA [mitochondria] + eicosenoylcarnitine(9) [mitochondria]
   Genes: CRAT

168. (reversible) (arm)
   CoA + eicosenoylcarnitine(9) -> pmet_HMR_2686_REV  (mitochondria)
   Genes: CRAT or CPT2

169. (reversible) (No1)
   7.215e-06 prot_P43155 [extracellular] + pmet_HMR_2686_REV [mitochondria] -> (11Z)-eicosenoyl-CoA [mitochondria] + L-carnitine [mitochondria]
   Genes: CRAT

170. (arm)
   9-eicosenoyl-CoA + L-carnitine -> pmet_HMR_2689  (mitochondria)
   Genes: CRAT or CPT2

171. (No1)
   7.215e-06 prot_P43155 [extracellular] + pmet_HMR_2689 [mitochondria] -> CoA [mitochondria] + eicosenoylcarnitine(11) [mitochondria]
   Genes: CRAT

172. (reversible) (arm)
   CoA + eicosenoylcarnitine(11) -> pmet_HMR_2689_REV  (mitochondria)
   Genes: CRAT or CPT2

173. (reversible) (No1)
   7.215e-06 prot_P43155 [extracellular] + pmet_HMR_2689_REV [mitochondria] -> 9-eicosenoyl-CoA [mitochondria] + L-carnitine [mitochondria]
   Genes: CRAT

174. (arm)
   (8Z,11Z)-eicosadienoyl-CoA + L-carnitine -> pmet_HMR_2692  (mitochondria)
   Genes: CRAT or CPT2

175. (No1)
   7.215e-06 prot_P43155 [extracellular] + pmet_HMR_2692 [mitochondria] -> (8Z,11Z)-eicosadienoylcarnitine [mitochondria] + CoA [mitochondria]
   Genes: CRAT

176. (reversible) (arm)
   (8Z,11Z)-eicosadienoylcarnitine + CoA -> pmet_HMR_2692_REV  (mitochondria)
   Genes: CRAT or CPT2

177. (reversible) (No1)
   7.215e-06 prot_P43155 [extracellular] + pmet_HMR_2692_REV [mitochondria] -> (8Z,11Z)-eicosadienoyl-CoA [mitochondria] + L-carnitine [mitochondria]
   Genes: CRAT

178. (arm)
   (5Z,8Z,11Z)-eicosatrienoyl-CoA + L-carnitine -> pmet_HMR_2697  (mitochondria)
   Genes: CRAT or CPT2

179. (No1)
   7.215e-06 prot_P43155 [extracellular] + pmet_HMR_2697 [mitochondria] -> (5Z,8Z,11Z)-eicosatrienoylcarnitine [mitochondria] + CoA [mitochondria]
   Genes: CRAT

180. (reversible) (arm)
   (5Z,8Z,11Z)-eicosatrienoylcarnitine + CoA -> pmet_HMR_2697_REV  (mitochondria)
   Genes: CRAT or CPT2

181. (reversible) (No1)
   7.215e-06 prot_P43155 [extracellular] + pmet_HMR_2697_REV [mitochondria] -> (5Z,8Z,11Z)-eicosatrienoyl-CoA [mitochondria] + L-carnitine [mitochondria]
   Genes: CRAT

182. (arm)
   (13Z)-docosenoyl-CoA + L-carnitine -> pmet_HMR_2707  (mitochondria)
   Genes: CRAT or CPT2

183. (No1)
   7.215e-06 prot_P43155 [extracellular] + pmet_HMR_2707 [mitochondria] -> CoA [mitochondria] + docosenoylcarnitine [mitochondria]
   Genes: CRAT

184. (reversible) (arm)
   CoA + docosenoylcarnitine -> pmet_HMR_2707_REV  (mitochondria)
   Genes: CRAT or CPT2

185. (reversible) (No1)
   7.215e-06 prot_P43155 [extracellular] + pmet_HMR_2707_REV [mitochondria] -> (13Z)-docosenoyl-CoA [mitochondria] + L-carnitine [mitochondria]
   Genes: CRAT

186. (arm)
   (11Z)-docosenoyl-CoA + L-carnitine -> pmet_HMR_2710  (mitochondria)
   Genes: CRAT or CPT2

187. (No1)
   7.215e-06 prot_P43155 [extracellular] + pmet_HMR_2710 [mitochondria] -> CoA [mitochondria] + docosenoylcarnitine(11) [mitochondria]
   Genes: CRAT

188. (reversible) (arm)
   CoA + docosenoylcarnitine(11) -> pmet_HMR_2710_REV  (mitochondria)
   Genes: CRAT or CPT2

189. (reversible) (No1)
   7.215e-06 prot_P43155 [extracellular] + pmet_HMR_2710_REV [mitochondria] -> (11Z)-docosenoyl-CoA [mitochondria] + L-carnitine [mitochondria]
   Genes: CRAT

190. (arm)
   (6Z,9Z,12Z,15Z)-octadecatetraenoyl-CoA + L-carnitine -> pmet_HMR_2716  (mitochondria)
   Genes: CRAT or CPT2

191. (No1)
   7.215e-06 prot_P43155 [extracellular] + pmet_HMR_2716 [mitochondria] -> (6Z,9Z,12Z,15Z)-octadecatetraenoylcarnitine [mitochondria] + CoA [mitochondria]
   Genes: CRAT

192. (reversible) (arm)
   (6Z,9Z,12Z,15Z)-octadecatetraenoylcarnitine + CoA -> pmet_HMR_2716_REV  (mitochondria)
   Genes: CRAT or CPT2

193. (reversible) (No1)
   7.215e-06 prot_P43155 [extracellular] + pmet_HMR_2716_REV [mitochondria] -> (6Z,9Z,12Z,15Z)-octadecatetraenoyl-CoA [mitochondria] + L-carnitine [mitochondria]
   Genes: CRAT

194. (arm)
   (8Z,11Z,14Z,17Z)-eicosatetraenoyl-CoA + L-carnitine -> pmet_HMR_2719  (mitochondria)
   Genes: CRAT or CPT2

195. (No1)
   7.215e-06 prot_P43155 [extracellular] + pmet_HMR_2719 [mitochondria] -> (8Z,11Z,14Z,17Z)-eicosatetraenoylcarnitine [mitochondria] + CoA [mitochondria]
   Genes: CRAT

196. (reversible) (arm)
   (8Z,11Z,14Z,17Z)-eicosatetraenoylcarnitine + CoA -> pmet_HMR_2719_REV  (mitochondria)
   Genes: CRAT or CPT2

197. (reversible) (No1)
   7.215e-06 prot_P43155 [extracellular] + pmet_HMR_2719_REV [mitochondria] -> (8Z,11Z,14Z,17Z)-eicosatetraenoyl-CoA [mitochondria] + L-carnitine [mitochondria]
   Genes: CRAT

198. (arm)
   (5Z,8Z,11Z,14Z,17Z)-eicosapentaenoyl-CoA + L-carnitine -> pmet_HMR_2724  (mitochondria)
   Genes: CRAT or CPT2

199. (No1)
   7.215e-06 prot_P43155 [extracellular] + pmet_HMR_2724 [mitochondria] -> (5Z,8Z,11Z,14Z,17Z)-eicosapentaenoylcarnitine [mitochondria] + CoA [mitochondria]
   Genes: CRAT

200. (reversible) (arm)
   (5Z,8Z,11Z,14Z,17Z)-eicosapentaenoylcarnitine + CoA -> pmet_HMR_2724_REV  (mitochondria)
   Genes: CRAT or CPT2

201. (reversible) (No1)
   7.215e-06 prot_P43155 [extracellular] + pmet_HMR_2724_REV [mitochondria] -> (5Z,8Z,11Z,14Z,17Z)-eicosapentaenoyl-CoA [mitochondria] + L-carnitine [mitochondria]
   Genes: CRAT

202. (arm)
   (7Z,10Z,13Z,16Z,19Z)-docosapentaenoyl-CoA + L-carnitine -> pmet_HMR_2729  (mitochondria)
   Genes: CRAT or CPT2

203. (No1)
   7.215e-06 prot_P43155 [extracellular] + pmet_HMR_2729 [mitochondria] -> (7Z,10Z,13Z,16Z,19Z)-docosapentaenoylcarnitine [mitochondria] + CoA [mitochondria]
   Genes: CRAT

204. (reversible) (arm)
   (7Z,10Z,13Z,16Z,19Z)-docosapentaenoylcarnitine + CoA -> pmet_HMR_2729_REV  (mitochondria)
   Genes: CRAT or CPT2

205. (reversible) (No1)
   7.215e-06 prot_P43155 [extracellular] + pmet_HMR_2729_REV [mitochondria] -> (7Z,10Z,13Z,16Z,19Z)-docosapentaenoyl-CoA [mitochondria] + L-carnitine [mitochondria]
   Genes: CRAT

206. (arm)
   (4Z,7Z,10Z,13Z,16Z,19Z)-docosahexaenoyl-CoA + L-carnitine -> pmet_HMR_2732  (mitochondria)
   Genes: CRAT or CPT2

207. (No1)
   7.215e-06 prot_P43155 [extracellular] + pmet_HMR_2732 [mitochondria] -> CoA [mitochondria] + docosahexaenoylcarnitine [mitochondria]
   Genes: CRAT

208. (reversible) (arm)
   CoA + docosahexaenoylcarnitine -> pmet_HMR_2732_REV  (mitochondria)
   Genes: CRAT or CPT2

209. (reversible) (No1)
   7.215e-06 prot_P43155 [extracellular] + pmet_HMR_2732_REV [mitochondria] -> (4Z,7Z,10Z,13Z,16Z,19Z)-docosahexaenoyl-CoA [mitochondria] + L-carnitine [mitochondria]
   Genes: CRAT

210. (arm)
   (11Z,14Z,17Z)-eicosatrienoyl-CoA + L-carnitine -> pmet_HMR_2735  (mitochondria)
   Genes: CRAT or CPT2

211. (No1)
   7.215e-06 prot_P43155 [extracellular] + pmet_HMR_2735 [mitochondria] -> (11Z,14Z,17Z)-eicosatrienoylcarnitine [mitochondria] + CoA [mitochondria]
   Genes: CRAT

212. (reversible) (arm)
   (11Z,14Z,17Z)-eicosatrienoylcarnitine + CoA -> pmet_HMR_2735_REV  (mitochondria)
   Genes: CRAT or CPT2

Subsystem: Carnitine shuttle (mitochondrial)